1261058.4 (emmamglass/Gardnerella_Pangenome), a genome-scale metabolic model of Gardnerella vaginalis JCP7276: subsystems with one or two reactions
The model file names no subsystems; reactions are grouped by the subsystem or pathway that their identifiers have in BiGG, VMH, KEGG or MetaCyc, so a group may be only a fragment of its pathway.
Gene identifiers with a prefix, such as lmoi:VV02_08280, appear to be sequence matches in KEGG and can belong to other species.

- 2-Oxepanone + H2O -> 6-Hydroxyhexanoate + H+ in the cytosol. epsilon-Caprolactone lactonohydrolase (EC 3.1.1.-, 3.1.1.17), encoded by lmoi:VV02_08280.
Subsystem: Caprolactam degradation

- Acrylamide + H2O -> NH3 + Acrylate in the cytosol. Acrylamidase (EC 3.5.1.4), encoded by lagg:B0E33_10030 or vei:Veis_0353.
Subsystem: Styrene degradation

- Indole-3-acetamide + H2O -> Indoleacetate + NH3 in the cytosol. Indole Acetamide Hydrolase (EC 3.5.1.4), encoded by lagg:B0E33_10030 or vei:Veis_0353.
- Serotonin + Acetyl-CoA -> N-Acetylserotonin + CoA + H+ in the cytosol. Acetyl-CoA:aralkylamine N-acetyltransferase (EC 2.3.1.87), encoded by sff:FOB90_08355.
Subsystem: Tryptophan metabolism

- Molybdopterin + ATP <-> 5'-O-{[({[(5aR,8R,9aR)-2-amino-4-oxo-6-sulfanyl-7-sulfido-3,5,5a,8,9a,10-hexahydro-4H-pyrano[3,2-g]pteridin-8-yl]methoxy}phosphinato)oxy]phosphinato}adenosine + PPi in the cytosol. ATP:molybdopterin adenylyltransferase (EC 2.7.7.75), encoded by bbay:A4V04_07180.
- Molybdate + 5'-O-{[({[(5aR,8R,9aR)-2-amino-4-oxo-6-sulfanyl-7-sulfido-3,5,5a,8,9a,10-hexahydro-4H-pyrano[3,2-g]pteridin-8-yl]methoxy}phosphinato)oxy]phosphinato}adenosine + H+ <-> Mo-molybdopterin + AMP + H2O in the cytosol. Adenylyl-Molybdopterin:Molybdate Molybdate Transferase (Amp-Forming) (EC 2.10.1.1), encoded by iva:Isova_2221 or lxl:KDY119_02433 or aai:AARI_04680.
Subsystem: molybdenum cofactor biosynthesis

- 3-Ketolactose + H2O <-> beta-D-Glucose + 3-Keto-beta-D-galactose in the cytosol. 3-Ketolactose Hydrolase (EC 3.2.1.23), encoded by gvh:HMPREF9231_1385 or alus:STSP2_02529.
Subsystem: lactose degradation II

- Phosphate + Acetyl-CoA <-> Acetylphosphate + CoA in the cytosol. Acetyl-Coa:Phosphate Acetyltransferase (EC 2.3.1.8), encoded by gvg:HMPREF0421_20575.
- ATP + Acetate <-> ADP + Acetylphosphate in the cytosol. Acetate Kinase (Ec:2.7.2.1) (EC 2.7.2.15), encoded by gvg:HMPREF0421_20574.
Subsystem: Taurine and hypotaurine metabolism

- NH3 + Toxopyrimidine -> (4-amino-2-methylpyrimidin-5-yl)methanaminium + H2O + H+ in the cytosol. 4-amino-5-aminomethyl-2-methylpyrimidine aminohydrolase (EC 3.5.99.2), encoded by gvg:HMPREF0421_21010.
Subsystem: base-degraded thiamine salvage

- L-Alanine <-> D-Alanine in the cytosol. ALAR (EC 5.1.1.1), encoded by rrs:RoseRS_2559 or coa:DR71_1499 or gvg:HMPREF0421_20911.
- 2 D-Alanine + ATP -> Ala-Ala + ADP + Phosphate + H+ in the cytosol. ALAALAr (EC 6.3.2.4), encoded by gvg:HMPREF0421_20313.
Subsystem: D-Alanine metabolism

- Carbamate + ATP <-> ADP + Carbamoylphosphate in the cytosol. ATP:carbamate phosphotransferase (EC 2.7.2.2), encoded by gvh:HMPREF9231_0806 or haxi:HAALTHF_04080n or gvg:HMPREF0421_20757.
- Nitrite + 3 NADH + 4 H+ -> NH4OH + H2O + 3 NAD in the cytosol. ammonium-hydroxide:NADP+ oxidoreductase (EC 1.7.1.4), encoded by mah:MEALZ_2286.
Subsystem: Nitrogen metabolism

- BIOT + ATP -> Biotinyl-5-AMP + PPi in the cytosol. Biotin:CoA ligase (AMP-forming) (EC 6.2.1.11, 6.3.4.10, 6.3.4.11), encoded by dga:DEGR_01000 or gvh:HMPREF9231_1192.
- Apo-[carboxylase] + Biotinyl-5-AMP <-> AMP + 2 H+ + Holo-[carboxylase] in the cytosol. Biotinyl-5'-AMP:apo-[carboxylase] ligase (AMP-forming) (EC 6.3.4.10, 6.3.4.11, 6.3.4.15), encoded by dga:DEGR_01000 or gvh:HMPREF9231_1192.
Subsystem: Biotin metabolism

- L-Ascorbate + Protein N-pros-phosphohistidine <-> L-Ascorbate 6-phosphate + Protein histidine in the cytosol. rxn07486 (EC 2.7.1.69), encoded by gvh:HMPREF9231_0676.
Subsystem: Ascorbate and aldarate metabolism

- Estrone 3-sulfate + H2O -> Estrone + Sulfate + H+ in the cytosol. Estrone 3-sulfate sulfohydrolase (EC 3.1.6.1, 3.1.6.2), encoded by vir:X953_15095.
Subsystem: Steroid hormone biosynthesis

- L-Malate <-> Fumarate + H2O in the cytosol. Fumarate Hydratase (EC 4.2.1.2), encoded by ccv:CCV52592_0433.
- Q + Succinate <-> QH2 + Fumarate in the cytosol. Complex_II (EC 1.3.5.1), encoded by gvh:HMPREF9231_0611 or gvh:HMPREF9231_0988.
Subsystem: Citrate cycle (TCA cycle)

- GM2 + H2O <-> N-Acetyl-beta-D-galactosamine + GM3 in the cytosol. N-Acetyl-D-galactosaminyl-(N-acetylneuraminyl)-D-galactosyl-D- glucosylceramide N-acetylhexosaminohydrolase (EC 3.2.1.52), encoded by vig:BKP57_05100 or air:NCTC12972_01135 or acel:acsn021_26320 or gdj:Gdia_1396.
Subsystem: Glycosphingolipid biosynthesis - ganglio series

- NADPH + FMN + H+ <-> FMNH2 + NADP in the cytosol. FMN reductase (EC 1.5.1.-, 1.5.1.29, 1.5.1.38), encoded by gvh:HMPREF9231_0112.
Subsystem: Butirosin and neomycin biosynthesis

- O-Acetyl-L-serine + Selenide <-> Acetate + Selenocysteine in the cytosol. O3-Acetyl-L-serine acetate-lyase (adding hydrogen sulfide) (EC 2.5.1.47), encoded by pfla:Pflav_073950 or gvh:HMPREF9231_0553.
Subsystem: superpathway of seleno-compound metabolism

- L-Glutamine + Chorismate <-> 2-amino-2-deoxyisochorismic acid + L-Glutamate in the cytosol. (2S)-2-Amino-4-Deoxychorismate:L-Glutamate Aminotransferase (EC 2.6.1.86), encoded by mste:MSTE_00260.
Subsystem: phenazine-1-carboxylate biosynthesis

- H+ + H2CO3 <-> H2O + CO2 in the cytosol. Carbonic acid hydro-lyase (EC 4.2.1.1), encoded by cyj:Cyan7822_5776 or gvg:HMPREF0421_20156.
Subsystem: cyanate degradation

- Acetoacetyl-CoA + H2O + Acetyl-CoA -> HMG-CoA + CoA + H+ in the cytosol. Hydroxymethylglutaryl Coa Synthase, Mitochondrial (EC 2.3.3.10, 4.1.3.5), encoded by gvg:HMPREF0421_21109.
Subsystem: Synthesis and degradation of ketone bodies

- Alkanesulfonate + O2 + FMNH2 <-> RCHO + H2O + FMN + Sulfite in the cytosol. alkanesulfonate, reduced-FMN:oxygen oxidoreductase (EC 1.14.14.5), encoded by pam:PANA_1376.
Subsystem: Sulfur metabolism

- beta-D-Glucosyl-2-coumarinate + H2O <-> 2-Coumarinate + beta-D-Glucose in the cytosol. Beta-D-Glucosyl-2-Coumarinate Glucohydrolase (EC 3.2.1.21), encoded by noa:BKM31_32915.
Subsystem: Phenylpropanoid biosynthesis

- Aminofructose 6-phosphate + ribose-5-phosphate <-> Iminoerythrose 4-phosphate + Sedoheptulose7-phosphate in the cytosol. 1-deoxy-1-imino-D-erythrose 4-phosphate synthase (EC 2.2.1.1), encoded by gvg:HMPREF0421_20791 or apv:Apar_0129.
Subsystem: Biosynthesis of ansamycins

- 4-Oxobutanoate + NADH + H+ <-> 4-Hydroxybutanoate + NAD in the cytosol. 4-Hydroxybutanoate:NAD+ oxidoreductase (EC 1.1.1.61, 1.2.1.16), encoded by gvg:HMPREF0421_21009.
- Butanal + NAD + CoA <-> NADH + H+ + Butyryl-CoA in the cytosol. butanal dehydrogenase (EC 1.2.1.10, 1.2.1.57, 1.2.1.87), encoded by gvg:HMPREF0421_21285.
Subsystem: Butanoate metabolism

- cis-3-Chloro-2-propene-1-ol + NAD <-> cis-3-Chloroallyl aldehyde + NADH + H+ in the cytosol. cis-3-Chloro-2-propene-1-ol:NAD+ oxidoreductase (EC 1.1.1.1), encoded by gvg:HMPREF0421_20841 or gvg:HMPREF0421_21285.
Subsystem: Chloroalkane and chloroalkene degradation

- (2-Naphthyl)methanol + NAD <-> 2-Naphthaldehyde + NADH + H+ in the cytosol. Alcohol:Nad+ Oxidoreductase (EC 1.1.1.1), encoded by gvg:HMPREF0421_20841 or gvg:HMPREF0421_21285.
- 1-Naphthalenemethanol + NAD <-> 1-Naphthaldehyde + NADH + H+ in the cytosol. 1-Hydroxymethylnaphthalene:Nad+ Oxidoreductase (EC 1.1.1.1), encoded by gvg:HMPREF0421_20841 or gvg:HMPREF0421_21285.
Subsystem: Naphthalene degradation

- 1-Alcohol + NAD <-> NADH + H+ + RCHO in the cytosol. primary_alcohol:NAD+ oxidoreductase (EC 1.1.1.1, 1.1.1.71), encoded by gvg:HMPREF0421_20841 or gvg:HMPREF0421_21285.
- 2 Acetyl-CoA <-> CoA + Acetoacetyl-CoA in the cytosol. Acetyl-Coa C-Acyltransferase, Putative / 3-Ketoacyl-Coa Thiolase, Putative (EC 2.3.1.9), encoded by gvg:HMPREF0421_21107.
Subsystem: Fatty Acid Degradation

- Retinol + NAD <-> Retinal + NADH + H+ in the cytosol. Retinol Dehydrogenase (EC 1.1.1.1, 1.1.1.105), encoded by gvg:HMPREF0421_20841.
Subsystem: Retinol metabolism

- imidazole acetol-phosphate + L-Glutamate <-> L-histidinol-phosphate + 2-Oxoglutarate in the cytosol. 5-Amino-2-oxopentanoate:2-oxoglutarate aminotransferase (EC 2.6.1.9), encoded by gvh:HMPREF9231_0222.
- H+ + L-Histidine -> Histamine + CO2 in the cytosol. L-Histidine Carboxy-Lyase (Histamine-Forming) (EC 4.1.1.22, 4.1.1.28), no gene assigned.
Subsystem: Histidine metabolism

- Chloroacetic acid + H2O <-> H+ + Cl- + Glycolate in the cytosol. Chloroacetic acid halidohydrolase (EC 3.8.1.2, 3.8.1.3), encoded by gvg:HMPREF0421_20683.
Subsystem: Chlorocyclohexane and chlorobenzene degradation

- Ribose <-> beta-D-Ribofuranose in the cytosol. D-Ribose Pyranase (EC 5.-.-.-, 5.4.99.-, 5.4.99.62), encoded by gvg:HMPREF0421_20201.
Subsystem: ribose phosphorylation

- H2O + H+ + 5-Methylthioadenosine <-> 5'-Deoxy-5'-methylthioinosine + NH3 in the cytosol. S-Methyl-5'-Thioadenosine Amidohydrolase (EC 3.5.4.31), encoded by ddl:Desdi_2652.
Subsystem: S-methyl-5'-thioadenosine degradation III

- Butyryl-CoA + Acetyl-CoA <-> 3-Oxohexanoyl-CoA + CoA in the cytosol. Acetyl-Coa C-Acyltransferase, Putative / 3-Ketoacyl-Coa Thiolase, Putative (EC 2.3.1.16, 2.3.1.9), encoded by gvg:HMPREF0421_21107.
Subsystem: Fatty acid elongation

- UDP-N-acetylglucosamine + Undecaprenylphosphate <-> Undecaprenyl diphospho N-acetyl-glucosamine + UMP in the cytosol. Udp-N-Acetyl-D-Glucosamine:Undecaprenyl-Phosphate N-Acetyl-D-Glucosamine Phosphotransferase (EC 2.7.8.33), encoded by gvg:HMPREF0421_20944.
Subsystem: enterobacterial common antigen biosynthesis

- CO2 + 3 H+ + Reducedferredoxin <-> CO + H2O + Oxidizedferredoxin in the cytosol. carbon-monoxide,water:ferredoxin oxidoreductase (EC 1.2.7.4), encoded by cthm:CFE_0172.
- Glycerone-phosphate + Glyceraldehyde3-phosphate <-> D-fructose-1,6-bisphosphate in the cytosol. Fructose-Bisphosphate Aldolase, Putative (EC 4.1.2.13), encoded by gvh:HMPREF9231_1338.
Subsystem: Methane metabolism

- 2,4-Diamino-6-nitrotoluene <-> 2,4-Diamino-6-hydroxylaminotoluene in the cytosol. rxn07824 (EC 1.12.99.6, 1.2.7.1, 1.2.99.2), encoded by cthm:CFE_0172.
Subsystem: Nitrotoluene degradation

- R-S-Cysteinylglycine + H2O <-> R-S-Alanine + Glycine in the cytosol. Cytosol Aminopeptidase (EC 3.4.11.1, 3.4.11.2, 3.4.11.23), encoded by gvg:HMPREF0421_21190.
- Cys-Gly + H2O <-> Glycine + L-Cysteine in the cytosol. L-cysteinylglycine dipeptidase (EC 3.4.11.1, 3.4.11.2, 3.4.11.23), encoded by gvg:HMPREF0421_21190.
Subsystem: Glutathione metabolism

- Glycerone + Phosphoenolpyruvate -> Pyruvate + Glycerone-phosphate in the cytosol. Phosphoenolpyruvate:glycerone phosphotransferase (EC 2.7.1.121), encoded by labt:FIU93_29430.
Subsystem: glycerol degradation V

- tRNA + DMAPP <-> tRNA containing 6-isopentenyladenosine + PPi in the cytosol. delta2-isopentenyl-diphosphate:tRNA isopentenyltransferase (EC 2.5.1.75), encoded by gvh:HMPREF9231_0969.
Subsystem: Zeatin biosynthesis

- L-Alanine -> Pyruvate + L-Tyrosine in the cytosol. rxn45449_c, no gene assigned.
Subsystem: L-tyrosine degradation III

- (salicyl)adenylate + NADPH + 3 S-Adenosyl-L-methionine + 8 H+ + Malonyl-CoA + 3 L-Cysteine -> Yersiniabactin + 8 H2O + NADP + CoA + AMP + 3 S-Adenosyl-homocysteine in the cytosol. yersiniabactin synthase, no gene assigned.
- 6 NADPH + 3 S-Adenosyl-L-methionine + 3 H+ + Malonyl-CoA + 3 L-Cysteine + (salicyl)adenylate <-> 8 H2O + 6 NADP + CoA + AMP + Yersiniabactin in the cytosol. rxn44229_c, no gene assigned.
Subsystem: yersiniabactin biosynthesis

- 11 NADPH + S-Adenosyl-L-methionine + Acetyl-CoA + 18 H+ + 8 Malonyl-CoA -> Dihydromonacolin L + 6 H2O + 11 NADP + 9 CoA + 8 CO2 + S-Adenosyl-homocysteine in the cytosol. Acyl-Coa:Malonyl-Coa C-Acyltransferase (Decarboxylating, Oxoacyl- And Enoyl-Reducing, Thioester-Hydrolysing) (EC 2.3.1.161), no gene assigned.
Subsystem: lovastatin biosynthesis

- Squalene 2,3-oxide <-> Cycloartenol in the cytosol. (S)-2,3-Epoxysqualene mutase (cyclizing, cycloartenol-forming) (EC 5.4.99.8), no gene assigned.
Subsystem: Steroid biosynthesis

- ADP + H+ -> ATP + PAN in the cytosol. type III pantothenate kinase (EC 2.7.1.33), no gene assigned.
Subsystem: superpathway of coenzyme A biosynthesis III (mammals)

- ATP + L-Leucine + Indoleacetate -> PPi + AMP + H+ in the cytosol. rxn46381_c, no gene assigned.
Subsystem: superpathway of indole-3-acetate conjugate biosynthesis

- 3 H2O + H2S + 6 Oxidized-ferredoxins <-> 6 H+ + Sulfite + 6 Reduced-ferredoxins in the cytosol. SULFITE-REDUCTASE-FERREDOXIN-RXN (EC 1.8.7.1), no gene assigned.
Subsystem: assimilatory sulfate reduction II

- Phosphate + H+ -> L-Aspartate + Carbamoylphosphate in the cytosol. rxn46468_c (EC 2.1.3.2), no gene assigned.
Subsystem: superpathway of histidine, purine, and pyrimidine biosynthesis

- 16 Oxidized-ferredoxins + (2S)-2,3-bis{[(3R,7R,11R)-3,7,11,15-tetramethylhexadecyl]oxy}propyl phosphate <-> 16 H+ + 2,3-Bis-O-(geranylgeranyl)glycerol 1-phosphate + 16 Reduced-ferredoxins in the cytosol. rxn45744_c, no gene assigned.
Subsystem: archaetidylserine and archaetidylethanolamine biosynthesis

- L-Glutamine + ribose-5-phosphate + Glyceraldehyde3-phosphate -> 3 H2O + Phosphate + Pyridoxal phosphate + L-Glutamate + H+ in the cytosol. Pyridoxal 5'-Phosphate Synthase (Glutamine Hydrolyzing) (EC 4.3.3.6), no gene assigned.
Subsystem: pyridoxal 5'-phosphate biosynthesis II

- Glycerol-3-phosphate + Stearoyl-[acyl-carrier protein] <-> ACP + 1-octadecanoyl-sn-glycerol 3-phosphate in the cytosol. glycerol-3-phosphate acyltransferase (C18:0), no gene assigned.
Subsystem: oleate biosynthesis III (cyanobacteria)

- O2 [extracellular] + 4 H+ [extracellular] + 2 Ubiquinol-8 [extracellular] -> 2 H2O [cytosol] + 4 H+ [cytosol] + 2 Ubiquinone-8 [cytosol]. Ubiquinol Oxidase (EC 1.10.3.-), no gene assigned.
Subsystem: pyruvate to cytochrome bo oxidase electron transfer

- L-Glutamate -> L-Glutamine + Chorismate in the cytosol. rxn47399_c (EC 2.6.1.85), no gene assigned.
Subsystem: superpathway of chorismate metabolism

- 2 Fe2+ [extracellular] <-> 2 Fe2+ [cytosol]. RXN-9458.ce, no gene assigned.
Subsystem: iron reduction and absorption

- 16 H2O + 16 ATP + N2 + 8 Reduced-ferredoxins <-> 16 ADP + 16 Phosphate + 2 NH3 + 6 H+ + H2 + 8 Oxidized-ferredoxins in the cytosol. NITROGENASE-RXN (EC 1.18.6.1), no gene assigned.
Subsystem: nitrogen fixation I (ferredoxin)

- NAD + 2 H2 + 2 Oxidized-ferredoxins <-> NADH + 3 H+ + 2 Reduced-ferredoxins in the cytosol. bifurcating [FeFe] hydrogenase (EC 1.12.1.4), no gene assigned.
Subsystem: hydrogen production I